Path2Models BMID000000141474: Vitamin B6 metabolism
Organism: Roseobacter denitrificans (strain ATCC 33942 / OCh 114)
15 reactions and 15 genes.
The model assigns no subsystems; reactions are grouped by the KEGG pathway of their KEGG reaction, so a group may be only a fragment of its pathway. Arrows are two-way because the pipeline did not curate directions.

1. Pyridoxamine-5'-phosphate:oxygen oxidoreductase (deaminating) (MNXR4532_i), EC 1.4.3.5
   H2O + pyridoxamine 5'-phosphate(1-) + dioxygen <=> NH4(+) + pyridoxal 5'-phosphate + hydrogen peroxide  (intracellular)
   Genes: RD1_3198 or MetaCyc_GJIZ_1508_MONOMER or MetaCyc_GJIZ_2354_MONOMER or MetaCyc_GJIZ_3116_MONOMER or MetaCyc_GJIZ_3011_MONOMER
   KEGG R00277

2. Pyridoxamine:oxygen oxidoreductase (deaminating) (MNXR14875_i), EC 1.4.3.5
   H2O + dioxygen + pyridoxaminium(1+) <=> NH4(+) + hydrogen peroxide + pyridoxal  (intracellular)
   Genes: RD1_3198
   KEGG R01710

3. Pyridoxine:NADP+ 4-oxidoreductase (MNXR6914_i), EC 1.1.1.65
   H(+) + pyridoxal + NADPH <=> pyridoxine + NADP(+)  (intracellular)
   Genes: RD1_3755 or RD1_3198
   KEGG R01708

4. Pyridoxine:oxygen oxidoreductase (deaminating) (MNXR4540_i), EC 1.1.3.12, 1.4.3.5
   dioxygen + pyridoxine <=> hydrogen peroxide + pyridoxal  (intracellular)
   Genes: RD1_3198 or RD1_3755
   KEGG R01711

5. ATP:pyridoxal 5'-phosphotransferase (MNXR4538_i), EC 2.7.1.35
   H(+) + pyridoxal 5'-phosphate + ADP <=> ATP + pyridoxal  (intracellular)
   KEGG R00174

6. ATP:pyridoxine 5'-phosphotransferase (MNXR4539_i), EC 2.7.1.-, 2.7.1.35
   H(+) + pyridoxine 5'-phosphate(2-) + ADP <=> ATP + pyridoxine  (intracellular)
   KEGG R01909

7. Pyridoxine 5-phosphate:oxygen oxidoreductase (MNXR4138_i), EC 1.4.3.5
   dioxygen + pyridoxine 5'-phosphate(2-) <=> pyridoxal 5'-phosphate + hydrogen peroxide  (intracellular)
   Genes: RD1_3198 or MetaCyc_GJIZ_1508_MONOMER or MetaCyc_GJIZ_2354_MONOMER or MetaCyc_GJIZ_3116_MONOMER or MetaCyc_GJIZ_3011_MONOMER
   KEGG R00278

8. pyridoxine 5'-phosphate synthase (MNXR8716_i), EC 2.6.99.2
   H(+) + 2 H2O + pyridoxine 5'-phosphate(2-) + phosphate <=> 3-ammonio-2-oxopropyl phosphate(1-) + 1-deoxy-D-xylulose 5-phosphate(2-)  (intracellular)
   Genes: RD1_1362 or MetaCyc_GJIZ_1281_MONOMER
   KEGG R05838

9. R07406 (MNXR60406_i), EC 1.1.1.262
   2 H(+) + (2S)-2-amino-3-oxo-4-(phosphonatooxy)butanoate <=> 3-ammonio-2-oxopropyl phosphate(1-) + CO(2)  (intracellular)
   KEGG R07406

10. ATP:pyridoxal 5'-phosphotransferase (MNXR4534_i), EC 2.7.1.35
   H(+) + pyridoxamine 5'-phosphate(1-) + ADP <=> ATP + pyridoxaminium(1+)  (intracellular)
   KEGG R02493

11. O-Phospho-4-hydroxy-L-threonine phospho-lyase (adding water) (MNXR239_i), EC 4.2.3.1
   H2O + 4-(phosphonooxy)-L-threonine <=> 4-hydroxy-L-threonine + phosphate  (intracellular)
   Genes: RD1_2141
   KEGG R05086

12. NAD-dependent threonine 4-phosphate dehydrogenase (MNXR56517_i), EC 1.1.1.262
   2 H(+) + NADH(2-) + (2S)-2-amino-3-oxo-4-(phosphonatooxy)butanoate <=> 4-(phosphonooxy)-L-threonine + NAD(+)  (intracellular)
   Genes: RD1_3123 or MetaCyc_GJIZ_2938_MONOMER
   KEGG R05681

13. 4-phospho-D-erythronate:NAD+ 2-oxidoreductase (MNXR4160_i), EC 1.1.1.290
   H(+) + NADH(2-) + (R)-3-hydroxy-2-oxo-4-(phosphonatoooxy)butanoate <=> 4-O-phosphonato-D-erythronate(3-) + NAD(+)  (intracellular)
   Genes: MetaCyc_GJIZ_185_MONOMER
   KEGG R04210

14. D-erythrose 4-phosphate:NAD+ oxidoreductase (MNXR1822_i), EC 1.2.1.72
   H2O + D-erythrose 4-phosphate(2-) + NAD(+) <=> 2 H(+) + NADH(2-) + 4-O-phosphonato-D-erythronate(3-)  (intracellular)
   Genes: MetaCyc_GJIZ_2712_MONOMER
   KEGG R01825

15. O-Phospho-4-hydroxy-L-threonine:2-oxoglutarate aminotransferase (MNXR32039_i), EC 2.6.1.52
   2-oxoglutarate + 4-(phosphonooxy)-L-threonine <=> (R)-3-hydroxy-2-oxo-4-(phosphonatoooxy)butanoate + L-glutamate  (intracellular)
   Genes: RD1_0196 or MetaCyc_GJIZ_184_MONOMER
   KEGG R05085

Genes: RD1_3198, MetaCyc_GJIZ_1508_MONOMER, MetaCyc_GJIZ_2354_MONOMER, MetaCyc_GJIZ_3116_MONOMER, MetaCyc_GJIZ_3011_MONOMER, RD1_2141, RD1_3123, MetaCyc_GJIZ_2938_MONOMER, RD1_0196, MetaCyc_GJIZ_184_MONOMER, RD1_3755, RD1_1362, MetaCyc_GJIZ_1281_MONOMER, MetaCyc_GJIZ_185_MONOMER, MetaCyc_GJIZ_2712_MONOMER